One subsystem of Path2Models BMID000000142039, a genome-scale metabolic model of Renibacterium salmoninarum (strain ATCC 33209 / DSM 20767 / JCM 11484 / NBRC 15589 / NCIMB 2235): 2 reactions and 1 gene.
The model assigns no subsystems; reactions are grouped by the KEGG pathway of their KEGG reaction, so a group may be only a fragment of its pathway. Arrows are two-way because the pipeline did not curate directions.

reaction | equation | compartment | EC | gene rule | PMID
salicylate,NADH:oxygen oxidoreductase (1-hydroxylating,decarboxylating) | 2 H(+) + NADH(2-) + dioxygen + 4-methylsalicylate ⇌ CO(2) + H2O + NAD(+) + 4-methylcatechol | intracellular | 1.14.13.1 | MetaCyc_GHX1_2840_MONOMER | -
salicylate,NADH:oxygen oxidoreductase (1-hydroxylating, decarboxylating) | 2 H(+) + NADH(2-) + salicylate + dioxygen ⇌ CO(2) + catechol + H2O + NAD(+) | intracellular | 1.14.13.1 | MetaCyc_GHX1_2840_MONOMER | -

Subsystem: Naphthalene degradation